One subsystem of Gut microbiome atlas model msp_0331, a genome-scale metabolic model of Oscillibacter sp. KLE 1728 & KLE 1745 & sp. PEA192 / Oscillospiraceae VE202-24 (metagenomic species pangenome msp_0331): 159 reactions.
The model file names no subsystems; reactions are grouped by the subsystem or pathway that their identifiers have in BiGG, VMH, KEGG or MetaCyc, so a group may be only a fragment of its pathway.

- Cl- [boundary] ⇌ Cl- [cytosol]. t_Cl, no gene assigned.
- Sulfate [boundary] ⇌ Sulfate [cytosol]. t_Sulfate, no gene assigned.
- Cu2+ [boundary] ⇌ Cu2+ [cytosol]. t_Cu2+, no gene assigned.
- Mg [boundary] ⇌ Mg [cytosol]. t_Mg, no gene assigned.
- Ca2+ [boundary] ⇌ Ca2+ [cytosol]. t_Ca2+, no gene assigned.
- NH3 [boundary] ⇌ NH3 [cytosol]. t_NH3, no gene assigned.
- H2O [boundary] ⇌ H2O [cytosol]. t_H2O, no gene assigned.
- Biomass [boundary] ⇌ Biomass [cytosol]. t_Biomass, no gene assigned.
- Butyrate [boundary] ⇌ Butyrate [cytosol]. t_Butyrate, no gene assigned.
- D-Lactate [boundary] ⇌ D-Lactate [cytosol]. t_D-Lactate, no gene assigned.
- Ethanol [boundary] ⇌ Ethanol [cytosol]. t_Ethanol, no gene assigned.
- Formate [boundary] ⇌ Formate [cytosol]. t_Formate, no gene assigned.
- H2 [boundary] ⇌ H2 [cytosol]. t_H2, no gene assigned.
- L-Lactate [boundary] ⇌ L-Lactate [cytosol]. t_L-Lactate, no gene assigned.
- Nitrite [boundary] ⇌ Nitrite [cytosol]. t_Nitrite, no gene assigned.
- Phosphate [boundary] ⇌ Phosphate [cytosol]. t_Phosphate, no gene assigned.
- Propionate [boundary] ⇌ Propionate [cytosol]. t_Propionate, no gene assigned.
- O2 [boundary] ⇌ O2 [cytosol]. t_O2, no gene assigned.
- D-Glucose [boundary] ⇌ D-Glucose [cytosol]. t_D-Glucose, no gene assigned.
- CO2 [boundary] ⇌ CO2 [cytosol]. t_CO2, no gene assigned.
- Acetate [boundary] ⇌ Acetate [cytosol]. t_Acetate, no gene assigned.
- Succinate [boundary] ⇌ Succinate [cytosol]. t_Succinate, no gene assigned.
- (S,S)-2,3-Butanediol [boundary] ⇌ (S,S)-2,3-Butanediol [cytosol]. t_(S,S)-2,3-Butanediol, no gene assigned.
- H2S [boundary] ⇌ H2S [cytosol]. t_H2S, no gene assigned.
- Fe2+ [boundary] ⇌ Fe2+ [cytosol]. t_Fe2, no gene assigned.
- fe3 [boundary] ⇌ fe3 [cytosol]. t_fe3, no gene assigned.
- Acetaldehyde [boundary] ⇌ Acetaldehyde [cytosol]. t_Acetaldehyde, no gene assigned.
- Adenosine [boundary] ⇌ Adenosine [cytosol]. t_Adenosine, no gene assigned.
- AMP [boundary] ⇌ AMP [cytosol]. t_AMP, no gene assigned.
- Amylotriose [boundary] ⇌ Amylotriose [cytosol]. t_Amylotriose, no gene assigned.
- BIOT [boundary] ⇌ BIOT [cytosol]. t_BIOT, no gene assigned.
- Choline [boundary] ⇌ Choline [cytosol]. t_Choline, no gene assigned.
- Cytidine [boundary] ⇌ Cytidine [cytosol]. t_Cytidine, no gene assigned.
- Cytosine [boundary] ⇌ Cytosine [cytosol]. t_Cytosine, no gene assigned.
- D-Alanine [boundary] ⇌ D-Alanine [cytosol]. t_DAlanine, no gene assigned.
- Deoxyadenosine [boundary] ⇌ Deoxyadenosine [cytosol]. t_Deoxyadenosine, no gene assigned.
- Deoxycytidine [boundary] ⇌ Deoxycytidine [cytosol]. t_Deoxycytidine, no gene assigned.
- Deoxyguanosine [boundary] ⇌ Deoxyguanosine [cytosol]. t_Deoxyguanosine, no gene assigned.
- Deoxyinosine [boundary] ⇌ Deoxyinosine [cytosol]. t_Deoxyinosine, no gene assigned.
- Deoxyuridine [boundary] ⇌ Deoxyuridine [cytosol]. t_Deoxyuridine, no gene assigned.
- D-Ribose [boundary] ⇌ D-Ribose [cytosol]. t_DRibose, no gene assigned.
- D-Serine [boundary] ⇌ D-Serine [cytosol]. t_DSerine, no gene assigned.
- GLUM [boundary] ⇌ GLUM [cytosol]. t_GLUM, no gene assigned.
- Glycerol [boundary] ⇌ Glycerol [cytosol]. t_Glycerol, no gene assigned.
- GSH [boundary] ⇌ GSH [cytosol]. t_GSH, no gene assigned.
- Guanine [boundary] ⇌ Guanine [cytosol]. t_Guanine, no gene assigned.
- H2S2O3 [boundary] ⇌ H2S2O3 [cytosol]. t_H2S2O3, no gene assigned.
- Heme [boundary] ⇌ Heme [cytosol]. t_Heme, no gene assigned.
- Homocysteine [boundary] ⇌ Homocysteine [cytosol]. t_Homocysteine, no gene assigned.
- HYXN [boundary] ⇌ HYXN [cytosol]. t_HYXN, no gene assigned.
- Inosine [boundary] ⇌ Inosine [cytosol]. t_Inosine, no gene assigned.
- LACT [boundary] ⇌ LACT [cytosol]. t_LACT, no gene assigned.
- L-Alanine [boundary] ⇌ L-Alanine [cytosol]. t_LAlanine, no gene assigned.
- L-Arabinose [boundary] ⇌ L-Arabinose [cytosol]. t_LArabinose, no gene assigned.
- L-Arginine [boundary] ⇌ L-Arginine [cytosol]. t_LArginine, no gene assigned.
- L-Asparagine [boundary] ⇌ L-Asparagine [cytosol]. t_LAsparagine, no gene assigned.
- L-Aspartate [boundary] ⇌ L-Aspartate [cytosol]. t_LAspartate, no gene assigned.
- L-Cysteine [boundary] ⇌ L-Cysteine [cytosol]. t_LCysteine, no gene assigned.
- L-Glutamate [boundary] ⇌ L-Glutamate [cytosol]. t_LGlutamate, no gene assigned.
- L-Glutamine [boundary] ⇌ L-Glutamine [cytosol]. t_LGlutamine, no gene assigned.
- L-Histidine [boundary] ⇌ L-Histidine [cytosol]. t_LHistidine, no gene assigned.
- L-Inositol [boundary] ⇌ L-Inositol [cytosol]. t_LInositol, no gene assigned.
- L-Isoleucine [boundary] ⇌ L-Isoleucine [cytosol]. t_LIsoleucine, no gene assigned.
- L-Leucine [boundary] ⇌ L-Leucine [cytosol]. t_LLeucine, no gene assigned.
- L-Lysine [boundary] ⇌ L-Lysine [cytosol]. t_LLysine, no gene assigned.
- L-Methionine [boundary] ⇌ L-Methionine [cytosol]. t_LMethionine, no gene assigned.
- L-Phenylalanine [boundary] ⇌ L-Phenylalanine [cytosol]. t_LPhenylalanine, no gene assigned.
- L-Threonine [boundary] ⇌ L-Threonine [cytosol]. t_LThreonine, no gene assigned.
- L-Tryptophan [boundary] ⇌ L-Tryptophan [cytosol]. t_LTryptophan, no gene assigned.
- L-Tyrosine [boundary] ⇌ L-Tyrosine [cytosol]. t_LTyrosine, no gene assigned.
- L-Valine [boundary] ⇌ L-Valine [cytosol]. t_LValine, no gene assigned.
- Maltose [boundary] ⇌ Maltose [cytosol]. t_Maltose, no gene assigned.
- Niacin [boundary] ⇌ Niacin [cytosol]. t_Niacin, no gene assigned.
- Ornithine [boundary] ⇌ Ornithine [cytosol]. t_Ornithine, no gene assigned.
- PPi [boundary] ⇌ PPi [cytosol]. t_PPi, no gene assigned.
- Pyridoxol [boundary] ⇌ Pyridoxol [cytosol]. t_Pyridoxol, no gene assigned.
- XAN [boundary] ⇌ XAN [cytosol]. t_XAN, no gene assigned.
- (R)-3-Hydroxybutanoate [boundary] ⇌ (R)-3-Hydroxybutanoate [cytosol]. t_(R)3Hydroxybutanoate, no gene assigned.
- 5'-Deoxyadenosine [boundary] ⇌ 5'-Deoxyadenosine [cytosol]. t_5Deoxyadenosine, no gene assigned.
- Acetoacetate [boundary] ⇌ Acetoacetate [cytosol]. t_Acetoacetate, no gene assigned.
- Calomide [boundary] ⇌ Calomide [cytosol]. t_Calomide, no gene assigned.
- Carnosine [boundary] ⇌ Carnosine [cytosol]. t_Carnosine, no gene assigned.
- Cbl [boundary] ⇌ Cbl [cytosol]. t_Cbl, no gene assigned.
- Citrate [boundary] ⇌ Citrate [cytosol]. t_Citrate, no gene assigned.
- Cys-Gly [boundary] ⇌ Cys-Gly [cytosol]. t_CysGly, no gene assigned.
- Glycine [boundary] ⇌ Glycine [cytosol]. t_Glycine, no gene assigned.
- Glycolaldehyde [boundary] ⇌ Glycolaldehyde [cytosol]. t_Glycolaldehyde, no gene assigned.
- L-Proline [boundary] ⇌ L-Proline [cytosol]. t_LProline, no gene assigned.
- Maltohexaose [boundary] ⇌ Maltohexaose [cytosol]. t_Maltohexaose, no gene assigned.
- Methanol [boundary] ⇌ Methanol [cytosol]. t_Methanol, no gene assigned.
- N-Acetyl-D-glucosamine [boundary] ⇌ N-Acetyl-D-glucosamine [cytosol]. t_NAcetylDglucosamine, no gene assigned.
- PM [boundary] ⇌ PM [cytosol]. t_PM, no gene assigned.
- Putrescine [boundary] ⇌ Putrescine [cytosol]. t_Putrescine, no gene assigned.
- Pyridoxal [boundary] ⇌ Pyridoxal [cytosol]. t_Pyridoxal, no gene assigned.
- Riboflavin [boundary] ⇌ Riboflavin [cytosol]. t_Riboflavin, no gene assigned.
- Sorbitol [boundary] ⇌ Sorbitol [cytosol]. t_Sorbitol, no gene assigned.
- Spermidine [boundary] ⇌ Spermidine [cytosol]. t_Spermidine, no gene assigned.
- Sucrose [boundary] ⇌ Sucrose [cytosol]. t_Sucrose, no gene assigned.
- Taurine [boundary] ⇌ Taurine [cytosol]. t_Taurine, no gene assigned.
- Thiamin [boundary] ⇌ Thiamin [cytosol]. t_Thiamin, no gene assigned.
- Thyminose [boundary] ⇌ Thyminose [cytosol]. t_Thyminose, no gene assigned.
- TRHL [boundary] ⇌ TRHL [cytosol]. t_TRHL, no gene assigned.
- Tyramine [boundary] ⇌ Tyramine [cytosol]. t_Tyramine, no gene assigned.
- Uracil [boundary] ⇌ Uracil [cytosol]. t_Uracil, no gene assigned.
- Uridine [boundary] ⇌ Uridine [cytosol]. t_Uridine, no gene assigned.
- Mn2+ [boundary] ⇌ Mn2+ [cytosol]. t_Mn2+, no gene assigned.
- Formaldehyde [boundary] ⇌ Formaldehyde [cytosol]. t_Formaldehyde, no gene assigned.
- Fumarate [boundary] ⇌ Fumarate [cytosol]. t_Fumarate, no gene assigned.
- Oxidized glutathione [boundary] ⇌ Oxidized glutathione [cytosol]. t_Oxidized glutathione, no gene assigned.
- Adenine [boundary] ⇌ Adenine [cytosol]. t_Adenine, no gene assigned.
- Nicotinamide [boundary] ⇌ Nicotinamide [cytosol]. t_Nicotinamide, no gene assigned.
- Co2+ [boundary] ⇌ Co2+ [cytosol]. t_Co2+, no gene assigned.
- D-Glutamate [boundary] ⇌ D-Glutamate [cytosol]. t_D-Glutamate, no gene assigned.
- Chorismate [boundary] ⇌ Chorismate [cytosol]. t_Chorismate, no gene assigned.
- Folate [boundary] ⇌ Folate [cytosol]. t_Folate, no gene assigned.
- N-Acetyl-D-mannosamine [boundary] ⇌ N-Acetyl-D-mannosamine [cytosol]. t_N-Acetyl-D-mannosamine, no gene assigned.
- Siroheme [boundary] ⇌ Siroheme [cytosol]. t_Siroheme, no gene assigned.
- Menaquinone 7 [boundary] ⇌ Menaquinone 7 [cytosol]. t_Menaquinone 7, no gene assigned.
- NADH [cytosol] + 5 H+ [cytosol] + Menaquinone 7 [cytosol] → NAD [cytosol] + mql7 [cytosol] + 4 H+ [extracellularC]. NADH dehydrogenase (menaquinone-7 & 4 protons) (EC 1.6.5.3), no gene assigned.
- 3 mql7 [cytosol] + 2 H+ [extracellular] + Nitrite [extracellular] → 3 Menaquinone 7 [cytosol] + NH3 [extracellular] + 2 H2O [extracellular]. Nitrite Reductase (EC 1.7.2.2), no gene assigned.
- NADH [cytosol] + 3 H+ [cytosol] + Menaquinone 7 [cytosol] → NAD [cytosol] + mql7 [cytosol] + 2 H+ [extracellularC]. NADH dehydrogenase (Menaquinone 7 & 2 protons), no gene assigned.
- 2-Demethylmenaquinone 8 [boundary] ⇌ 2-Demethylmenaquinone 8 [cytosol]. t_2-Demethylmenaquinone 8, no gene assigned.
- NADH [cytosol] + 2-Demethylmenaquinone 8 [cytosol] + H+ [extracellularC] → NAD [cytosol] + 2-Demethylmenaquinol 8 [cytosol]. NADH dehydrogenase (demethylmenaquinone-8 & 3 protons) (periplasm) (EC 1.6.5.3), no gene assigned.
- NADH [cytosol] + 3.8 H+ [cytosol] + 2-Demethylmenaquinone 8 [cytosol] → NAD [cytosol] + 2-Demethylmenaquinol 8 [cytosol] + 2.8 H+ [extracellularC]. NADH dehydrogenase (demethylmenaquinone-8 & 2.8 protons) (EC 1.6.5.3), no gene assigned.
- Menaquinone 8 [boundary] ⇌ Menaquinone 8 [cytosol]. t_Menaquinone 8, no gene assigned.
- NADH [cytosol] + 4 H+ [cytosol] + Menaquinone 8 [cytosol] → NAD [cytosol] + Menaquinol 8 [cytosol] + 3 H+ [extracellularC]. NADH dehydrogenase (menaquinone-8 & 3 protons) (periplasm) (EC 1.6.5.3), no gene assigned.
- NADH [cytosol] + 3 H+ [cytosol] + Menaquinone 8 [cytosol] → NAD [cytosol] + Menaquinol 8 [cytosol] + 2 H+ [extracellularC]. NADH dehydrogenase (menaquinone-8 & 2 protons) (EC 1.6.5.3), no gene assigned.
- Ubiquinone-8 [boundary] ⇌ Ubiquinone-8 [cytosol]. t_Ubiquinone-8, no gene assigned.
- 2-Oxobutyrate [boundary] ⇌ 2-Oxobutyrate [cytosol]. t_2-Oxobutyrate, no gene assigned.
- 3MOP [boundary] ⇌ 3MOP [cytosol]. t_3MOP, no gene assigned.
- Neu5Ac [boundary] ⇌ Neu5Ac [cytosol]. t_Neu5Ac, no gene assigned.
- Glycerol-3-phosphate [boundary] ⇌ Glycerol-3-phosphate [cytosol]. t_Glycerol-3-phosphate, no gene assigned.
- H+ [boundary] ⇌ H+ [cytosol]. t_H+, no gene assigned.
- indol [boundary] ⇌ indol [cytosol]. t_indol, no gene assigned.
- Nicotinamide ribonucleotide [boundary] ⇌ Nicotinamide ribonucleotide [cytosol]. t_Nicotinamide ribonucleotide, no gene assigned.
- PAN [boundary] ⇌ PAN [cytosol]. t_PAN, no gene assigned.
- Pyridoxal phosphate [boundary] ⇌ Pyridoxal phosphate [cytosol]. t_Pyridoxal phosphate, no gene assigned.
- Zn2+ [boundary] ⇌ Zn2+ [cytosol]. t_Zn2+, no gene assigned.
- 1,2-Diacyl-sn-glycerol dioctadecanoyl [boundary] ⇌ 1,2-Diacyl-sn-glycerol dioctadecanoyl [cytosol]. t_1,2-Diacyl-sn-glycerol dioctadecanoyl, no gene assigned.
- meso-2,6-Diaminopimelate [boundary] ⇌ meso-2,6-Diaminopimelate [cytosol]. t_meso-2,6-Diaminopimelate, no gene assigned.
- L-Serine [boundary] ⇌ L-Serine [cytosol]. t_L-Serine, no gene assigned.
- D-Fructose [boundary] ⇌ D-Fructose [cytosol]. t_D-Fructose, no gene assigned.
- D-Mannose [boundary] ⇌ D-Mannose [cytosol]. t_D-Mannose, no gene assigned.
- beta D-Galactose [boundary] ⇌ beta D-Galactose [cytosol]. t_beta D-Galactose, no gene assigned.
- Arabinan [boundary] ⇌ Arabinan [cytosol]. t_Arabinan, no gene assigned.
- Starch [boundary] ⇌ Starch [cytosol]. t_Starch, no gene assigned.
- octanoate [boundary] ⇌ octanoate [cytosol]. t_octanoate, no gene assigned.
- Melibiose [boundary] ⇌ Melibiose [cytosol]. t_Melibiose, no gene assigned.
- Amylose [boundary] ⇌ Amylose [cytosol]. t_Amylose, no gene assigned.
- Melitose [boundary] ⇌ Melitose [cytosol]. t_Raffinose_Melitose, no gene assigned.
- Isovaleric acid [boundary] ⇌ Isovaleric acid [cytosol]. t_Isovaleric_acid, no gene assigned.
- H2O2 [boundary] ⇌ H2O2 [cytosol]. t_H2O2, no gene assigned.
- NADH [cytosol] + 4 H+ [cytosol] + Ubiquinone-8 [cytosol] → NAD [cytosol] + Ubiquinol-8 [cytosol] + 3 H+ [extracellularC]. NADH dehydrogenase (ubiquinone-8 & 3 protons) (periplasm) (EC 1.6.5.3), no gene assigned.
- QH2 [cytosol] → Q [cytosol] + 2 H+ [extracellularC]. NADH:ubiquinone oxidoreductase (EC 1.6.5.3, 1.6.99.3), no gene assigned.
- NADH [cytosol] + 5 H+ [cytosol] + Ubiquinone-8 [cytosol] → NAD [cytosol] + Ubiquinol-8 [cytosol] + 4 H+ [extracellularC]. NADH dehydrogenase (ubiquinone-8 & 4 protons) (EC 1.6.5.3), no gene assigned.
- NADH [cytosol] + 4.5 H+ [cytosol] + Ubiquinone-8 [cytosol] → NAD [cytosol] + Ubiquinol-8 [cytosol] + 3.5 H+ [extracellularC]. NADH dehydrogenase (ubiquinone-8 & 3.5 protons) (EC 1.6.5.3), no gene assigned.
- Sulfite [boundary] ⇌ Sulfite [cytosol]. t_Sulfite, no gene assigned.
- 3 methymenaquinol 7 [cytosol] + 2 H+ [extracellular] + Nitrite [extracellular] → 3 methylmenaquinone 7 [cytosol] + NH3 [extracellular] + 2 H2O [extracellular]. Nitrite Reductase (EC 1.7.2.2), no gene assigned.
- NADH [cytosol] + 5 H+ [cytosol] + methylmenaquinone 7 [cytosol] → NAD [cytosol] + methymenaquinol 7 [cytosol] + 4 H+ [extracellularC]. NADH dehydrogenase (methylmenaquinone-7 & 4 protons) (EC 1.6.5.3), no gene assigned.

Subsystem: Transport